ecYeast9-isozyme (HanhanXioyoge/ECOMAP): Transport (part 18 of 37)
Organism: Saccharomyces cerevisiae S288C
5314 reactions and 664 genes.
The model file names no subsystems; reactions are grouped by the subsystem or pathway that their identifiers have in BiGG, VMH, KEGG or MetaCyc, so a group may be only a fragment of its pathway.

- 1-phosphatidyl-1D-myo-inositol 3,5-bisphosphate (1-18:0, 2-16:1) [cell envelope] => 1-phosphatidyl-1D-myo-inositol 3,5-bisphosphate (1-18:0, 2-16:1) [vacuolar membrane]. 1-phosphatidyl-1D-myo-inositol 3,5-bisphosphate (1-18:0, 2-16:1) transport, vacuolar membrane-cell envelope (reversible), no gene assigned.
- H+ [vacuolar membrane] + ATP [vacuolar membrane] + 1-phosphatidyl-1D-myo-inositol (1-18:0, 2-16:1) [vacuolar membrane] + 662177 prot_pool [cytoplasm] => ADP [vacuolar membrane] + 1-phosphatidyl-1D-myo-inositol 3-phosphate (1-18:0, 2-16:1) [vacuolar membrane]. phosphatidylinositol 3-kinase (1-18:0, 2-16:1), vacuolar membrane (EC 2.7.1.137, 2.7.11.1), encoded by VPS15 and VPS34 and VPS30 and VPS38.
- H+ [vacuolar membrane] + ATP [vacuolar membrane] + 1-phosphatidyl-1D-myo-inositol (1-18:0, 2-16:1) [vacuolar membrane] + 689207 prot_pool [cytoplasm] => ADP [vacuolar membrane] + 1-phosphatidyl-1D-myo-inositol 3-phosphate (1-18:0, 2-16:1) [vacuolar membrane]. phosphatidylinositol 3-kinase (1-18:0, 2-16:1), vacuolar membrane (EC 2.7.1.137, 2.7.11.1), encoded by VPS15 and VPS34 and ATG14 and VPS30 and ATG38.
- 1-phosphatidyl-1D-myo-inositol (1-18:0, 2-16:1) [vacuolar membrane] => 1-phosphatidyl-1D-myo-inositol (1-18:0, 2-16:1) [endoplasmic reticulum membrane]. 1-phosphatidyl-1D-myo-inositol (1-18:0, 2-16:1) transport, ER membrane-vacuolar membrane (reversible), no gene assigned.
- sn-2-acyl-1-lysophosphatidylinositol (18:1) [endoplasmic reticulum membrane] => 0.592621 sn-2-acyl-1-lysophosphatidylinositol backbone [endoplasmic reticulum membrane] + 0.282467 C18:1 chain [cytoplasm]. sn-2-acyl-1-lysophosphatidylinositol (18:1) [endoplasmic reticulum membrane] SLIME rxn, no gene assigned.
- CDP-diacylglycerol (1-16:0, 2-18:1) [endoplasmic reticulum membrane] + L-serine [endoplasmic reticulum membrane] + 0.0263291 prot_pool [cytoplasm] => 2 H+ [endoplasmic reticulum membrane] + CMP [endoplasmic reticulum membrane] + phosphatidyl-L-serine (1-16:0, 2-18:1) [endoplasmic reticulum membrane]. PS synthase (1-16:0, 2-18:1), ER membrane (EC 2.7.8.8), encoded by CHO1.
- phosphatidyl-L-serine (1-16:0, 2-18:1) [endoplasmic reticulum membrane] => phosphatidyl-L-serine (1-16:0, 2-18:1) [mitochondrial membrane]. phosphatidyl-L-serine (1-16:0, 2-18:1) transport, ER membrane-mitochondrial membrane, no gene assigned.
- phosphatidyl-L-serine (1-16:0, 2-18:1) [mitochondrial membrane] + 0.042875 prot_pool [cytoplasm] => carbon dioxide [mitochondrial membrane] + phosphatidylethanolamine (1-16:0, 2-18:1) [mitochondrial membrane]. PS decarboxylase (1-16:0, 2-18:1), mitochondrial membrane (EC 4.1.1.65), encoded by PSD1.
- phosphatidylethanolamine (1-16:0, 2-18:1) [mitochondrial membrane] => phosphatidylethanolamine (1-16:0, 2-18:1) [endoplasmic reticulum membrane]. phosphatidylethanolamine (1-16:0, 2-18:1) transport, mitochondrial membrane-ER membrane, no gene assigned.
- phosphatidylethanolamine (1-16:0, 2-18:1) [endoplasmic reticulum membrane] => phosphatidylethanolamine (1-16:0, 2-18:1) [lipid particle]. phosphatidylethanolamine (1-16:0, 2-18:1) transport, ER membrane-lipid particle, no gene assigned.
- H2O [lipid particle] + phosphatidylethanolamine (1-16:0, 2-18:1) [lipid particle] + 2.31972 prot_pool [cytoplasm] => H+ [lipid particle] + oleate [lipid particle] + 1-acylglycerophosphoethanolamine (16:0) [lipid particle]. PE phospholipase A2 (1-16:0, 2-18:1), lipid particle (EC 3.1.1.3), encoded by TGL4.
- oleoyl-CoA [lipid particle] + 1-acylglycerophosphoethanolamine (16:0) [lipid particle] + 1.66244 prot_pool [cytoplasm] => coenzyme A [lipid particle] + phosphatidylethanolamine (1-16:0, 2-18:1) [lipid particle]. lysoPE (1-16:0) oleoyl-CoA acyltransferase, lipid particle (EC 3.1.1.3), encoded by TGL3.
- phosphatidylethanolamine (1-16:0, 2-18:1) [lipid particle] => phosphatidylethanolamine (1-16:0, 2-18:1) [endoplasmic reticulum membrane]. phosphatidylethanolamine (1-16:0, 2-18:1) transport, ER membrane-lipid particle (reversible), no gene assigned.
- phosphatidylethanolamine (1-16:0, 2-18:1) [endoplasmic reticulum membrane] => phosphatidylethanolamine (1-16:0, 2-18:1) [mitochondrial membrane]. phosphatidylethanolamine (1-16:0, 2-18:1) transport, mitochondrial membrane-ER membrane (reversible), no gene assigned.
- phosphatidylethanolamine (1-16:0, 2-18:1) [endoplasmic reticulum membrane] + 0.137339 prot_pool [cytoplasm] => phosphatidylethanolamine (1-16:0, 2-18:1) [Golgi membrane]. phosphatidylethanolamine (1-16:0, 2-18:1) transport, Golgi membrane-ER membrane (reversible), encoded by DRS2.
- phosphatidylethanolamine (1-16:0, 2-18:1) [Golgi membrane] + 0.137339 prot_pool [cytoplasm] => phosphatidylethanolamine (1-16:0, 2-18:1) [endoplasmic reticulum membrane]. phosphatidylethanolamine (1-16:0, 2-18:1) transport, Golgi membrane-ER membrane, encoded by DRS2.
- phosphatidylethanolamine (1-16:0, 2-18:1) [endoplasmic reticulum membrane] => phosphatidylethanolamine (1-16:0, 2-18:1) [vacuolar membrane]. phosphatidylethanolamine (1-16:0, 2-18:1) transport, vacuolar membrane-ER membrane (reversible), no gene assigned.
- phosphatidylethanolamine (1-16:0, 2-18:1) [vacuolar membrane] => phosphatidylethanolamine (1-16:0, 2-18:1) [endoplasmic reticulum membrane]. phosphatidylethanolamine (1-16:0, 2-18:1) transport, vacuolar membrane-ER membrane, no gene assigned.
- phosphatidylethanolamine (1-16:0, 2-18:1) [endoplasmic reticulum membrane] + 0.137339 prot_pool [cytoplasm] => phosphatidylethanolamine (1-16:0, 2-18:1) [cell envelope]. phosphatidylethanolamine (1-16:0, 2-18:1) transport, ER membrane-cell envelope, encoded by DRS2.
- H2O [cell envelope] + phosphatidylethanolamine (1-16:0, 2-18:1) [cell envelope] + 0.0197454 prot_pool [cytoplasm] => H+ [cell envelope] + oleate [cell envelope] + 1-acylglycerophosphoethanolamine (16:0) [cell envelope]. PE phospholipase B (1-16:0, 2-18:1), cell envelope (EC 3.1.1.5), encoded by PLB2.
- H2O [cell envelope] + 1-acylglycerophosphoethanolamine (16:0) [cell envelope] + 0.0197454 prot_pool [cytoplasm] => H+ [cell envelope] + palmitate [cell envelope] + sn-glycero-3-phosphoethanolamine [cell envelope]. LPE phospholipase B (16:0), cell envelope (EC 3.1.1.5), encoded by PLB2.
- H2O [cell envelope] + 1-acylglycerophosphoethanolamine (16:0) [cell envelope] + 0.0187541 prot_pool [cytoplasm] => H+ [cell envelope] + palmitate [cell envelope] + sn-glycero-3-phosphoethanolamine [cell envelope]. LPE phospholipase B (16:0), cell envelope (EC 3.1.1.5), encoded by PLB1.
- H2O [cell envelope] + phosphatidylethanolamine (1-16:0, 2-18:1) [cell envelope] + 0.0187541 prot_pool [cytoplasm] => H+ [cell envelope] + oleate [cell envelope] + 1-acylglycerophosphoethanolamine (16:0) [cell envelope]. PE phospholipase B (1-16:0, 2-18:1), cell envelope (EC 3.1.1.5), encoded by PLB1.
- phosphatidylethanolamine (1-16:0, 2-18:1) [cell envelope] + 0.137339 prot_pool [cytoplasm] => phosphatidylethanolamine (1-16:0, 2-18:1) [endoplasmic reticulum membrane]. phosphatidylethanolamine (1-16:0, 2-18:1) transport, ER membrane-cell envelope (reversible), encoded by DRS2.
- phosphatidylethanolamine (1-16:0, 2-18:1) [endoplasmic reticulum membrane] => 0.718008 phosphatidylethanolamine backbone [endoplasmic reticulum membrane] + 0.256429 C16:0 chain [cytoplasm] + 0.282467 C18:1 chain [cytoplasm]. phosphatidylethanolamine (1-16:0, 2-18:1) [endoplasmic reticulum membrane] SLIME rxn, no gene assigned.
- 1-acylglycerophosphoethanolamine (16:0) [lipid particle] => 1-acylglycerophosphoethanolamine (16:0) [endoplasmic reticulum membrane]. 1-acylglycerophosphoethanolamine (16:0) transport, ER membrane-lipid particle (reversible), no gene assigned.
- 1-acylglycerophosphoethanolamine (16:0) [endoplasmic reticulum membrane] => 1-acylglycerophosphoethanolamine (16:0) [lipid particle]. 1-acylglycerophosphoethanolamine (16:0) transport, ER membrane-lipid particle, no gene assigned.
- phosphatidyl-L-serine (1-16:0, 2-18:1) [mitochondrial membrane] => phosphatidyl-L-serine (1-16:0, 2-18:1) [endoplasmic reticulum membrane]. phosphatidyl-L-serine (1-16:0, 2-18:1) transport, ER membrane-mitochondrial membrane (reversible), no gene assigned.
- phosphatidyl-L-serine (1-16:0, 2-18:1) [endoplasmic reticulum membrane] + 0.116308 prot_pool [cytoplasm] => phosphatidyl-L-serine (1-16:0, 2-18:1) [Golgi membrane]. phosphatidyl-L-serine (1-16:0, 2-18:1) transport, ER membrane-Golgi membrane, encoded by NEO1.
- phosphatidyl-L-serine (1-16:0, 2-18:1) [Golgi membrane] + 0.0985341 prot_pool [cytoplasm] => carbon dioxide [Golgi membrane] + phosphatidylethanolamine (1-16:0, 2-18:1) [Golgi membrane]. PS decarboxylase (1-16:0, 2-18:1), Golgi membrane (EC 4.1.1.65), encoded by PSD2.
- phosphatidyl-L-serine (1-16:0, 2-18:1) [Golgi membrane] + 0.116308 prot_pool [cytoplasm] => phosphatidyl-L-serine (1-16:0, 2-18:1) [endoplasmic reticulum membrane]. phosphatidyl-L-serine (1-16:0, 2-18:1) transport, ER membrane-Golgi membrane (reversible), encoded by NEO1.
- phosphatidyl-L-serine (1-16:0, 2-18:1) [endoplasmic reticulum membrane] + 0.168202 prot_pool [cytoplasm] => phosphatidyl-L-serine (1-16:0, 2-18:1) [Golgi membrane]. phosphatidyl-L-serine (1-16:0, 2-18:1) transport, ER membrane-Golgi membrane, encoded by DNF3.
- phosphatidyl-L-serine (1-16:0, 2-18:1) [Golgi membrane] + 0.168202 prot_pool [cytoplasm] => phosphatidyl-L-serine (1-16:0, 2-18:1) [endoplasmic reticulum membrane]. phosphatidyl-L-serine (1-16:0, 2-18:1) transport, ER membrane-Golgi membrane (reversible), encoded by DNF3.
- phosphatidyl-L-serine (1-16:0, 2-18:1) [endoplasmic reticulum membrane] => phosphatidyl-L-serine (1-16:0, 2-18:1) [vacuolar membrane]. phosphatidyl-L-serine (1-16:0, 2-18:1) transport, ER membrane-vacuolar membrane, no gene assigned.
- phosphatidyl-L-serine (1-16:0, 2-18:1) [vacuolar membrane] + 0.0985341 prot_pool [cytoplasm] => carbon dioxide [vacuolar membrane] + phosphatidylethanolamine (1-16:0, 2-18:1) [vacuolar membrane]. PS decarboxylase (1-16:0, 2-18:1), vacuolar membrane (EC 4.1.1.65), encoded by PSD2.
- phosphatidyl-L-serine (1-16:0, 2-18:1) [vacuolar membrane] => phosphatidyl-L-serine (1-16:0, 2-18:1) [endoplasmic reticulum membrane]. phosphatidyl-L-serine (1-16:0, 2-18:1) transport, ER membrane-vacuolar membrane (reversible), no gene assigned.
- phosphatidyl-L-serine (1-16:0, 2-18:1) [endoplasmic reticulum membrane] + 0.116308 prot_pool [cytoplasm] => phosphatidyl-L-serine (1-16:0, 2-18:1) [cell envelope]. phosphatidyl-L-serine (1-16:0, 2-18:1) transport, ER membrane-cell envelope, encoded by NEO1.
- H2O [cell envelope] + phosphatidyl-L-serine (1-16:0, 2-18:1) [cell envelope] + 0.0197454 prot_pool [cytoplasm] => H+ [cell envelope] + oleate [cell envelope] + 1-acylglycerophosphoserine (16:0) [cell envelope]. PS phospholipase B (1-16:0, 2-18:1), cell envelope (EC 3.1.1.5), encoded by PLB2.
- H2O [cell envelope] + 1-acylglycerophosphoserine (16:0) [cell envelope] + 0.0197454 prot_pool [cytoplasm] => H+ [cell envelope] + palmitate [cell envelope] + sn-glycero-3-phosphoserine [cell envelope]. LPS phospholipase B (16:0), cell envelope (EC 3.1.1.5), encoded by PLB2.
- H2O [cell envelope] + 1-acylglycerophosphoserine (16:0) [cell envelope] + 0.0196465 prot_pool [cytoplasm] => H+ [cell envelope] + palmitate [cell envelope] + sn-glycero-3-phosphoserine [cell envelope]. LPS phospholipase B (16:0), cell envelope (EC 3.1.1.5), encoded by PLB3.
- H2O [cell envelope] + phosphatidyl-L-serine (1-16:0, 2-18:1) [cell envelope] + 0.0196465 prot_pool [cytoplasm] => H+ [cell envelope] + oleate [cell envelope] + 1-acylglycerophosphoserine (16:0) [cell envelope]. PS phospholipase B (1-16:0, 2-18:1), cell envelope (EC 3.1.1.5), encoded by PLB3.
- phosphatidyl-L-serine (1-16:0, 2-18:1) [cell envelope] + 0.116308 prot_pool [cytoplasm] => phosphatidyl-L-serine (1-16:0, 2-18:1) [endoplasmic reticulum membrane]. phosphatidyl-L-serine (1-16:0, 2-18:1) transport, ER membrane-cell envelope (reversible), encoded by NEO1.
- phosphatidyl-L-serine (1-16:0, 2-18:1) [endoplasmic reticulum membrane] => 0.762018 phosphatidyl-L-serine backbone [endoplasmic reticulum membrane] + 0.256429 C16:0 chain [cytoplasm] + 0.282467 C18:1 chain [cytoplasm]. phosphatidyl-L-serine (1-16:0, 2-18:1) [endoplasmic reticulum membrane] SLIME rxn, no gene assigned.
- CDP-diacylglycerol (1-16:0, 2-18:1) [endoplasmic reticulum membrane] + myo-inositol [endoplasmic reticulum membrane] + 15.2108 prot_pool [cytoplasm] => 2 H+ [endoplasmic reticulum membrane] + CMP [endoplasmic reticulum membrane] + 1-phosphatidyl-1D-myo-inositol (1-16:0, 2-18:1) [endoplasmic reticulum membrane]. PI synthase (1-16:0, 2-18:1), ER membrane (EC 2.7.8.11), encoded by PIS1.
- 1-phosphatidyl-1D-myo-inositol (1-16:0, 2-18:1) [endoplasmic reticulum membrane] => 1-phosphatidyl-1D-myo-inositol (1-16:0, 2-18:1) [cytoplasm]. 1-phosphatidyl-1D-myo-inositol (1-16:0, 2-18:1) transport, cytoplasm-ER membrane (reversible), no gene assigned.
- 1-phosphatidyl-1D-myo-inositol (1-16:0, 2-18:1) [cytoplasm] => 1-phosphatidyl-1D-myo-inositol (1-16:0, 2-18:1) [endoplasmic reticulum membrane]. 1-phosphatidyl-1D-myo-inositol (1-16:0, 2-18:1) transport, cytoplasm-ER membrane, no gene assigned.
- 1-phosphatidyl-1D-myo-inositol (1-16:0, 2-18:1) [endoplasmic reticulum membrane] => 1-phosphatidyl-1D-myo-inositol (1-16:0, 2-18:1) [Golgi membrane]. 1-phosphatidyl-1D-myo-inositol (1-16:0, 2-18:1) transport, ER membrane-Golgi membrane, no gene assigned.
- H+ [Golgi membrane] + ATP [Golgi membrane] + 1-phosphatidyl-1D-myo-inositol (1-16:0, 2-18:1) [Golgi membrane] + 14.2333 prot_pool [cytoplasm] => ADP [Golgi membrane] + 1-phosphatidyl-1D-myo-inositol 4-phosphate (1-16:0, 2-18:1) [Golgi membrane]. phosphatidylinositol 4-kinase (1-16:0, 2-18:1), Golgi membrane (EC 2.7.1.67), encoded by FRQ1 and PIK1.
- H2O [Golgi membrane] + 1-phosphatidyl-1D-myo-inositol 4-phosphate (1-16:0, 2-18:1) [Golgi membrane] + 0.0237178 prot_pool [cytoplasm] => phosphate [Golgi membrane] + 2 H+ [Golgi membrane] + 1-phosphatidyl-1D-myo-inositol (1-16:0, 2-18:1) [Golgi membrane]. PI 4-P phosphatase (1-16:0, 2-18:1), Golgi membrane (EC 3.1.3.-), encoded by SAC1.
- ceramide-4 (C24) [Golgi] + 1-phosphatidyl-1D-myo-inositol (1-16:0, 2-18:1) [Golgi membrane] + 12.0222 prot_pool [cytoplasm] => inositol-P-ceramide D (C24) [Golgi] + diglyceride (1-16:0, 2-18:1) [Golgi membrane]. IPC synthase (PI (1-16:0, 2-18:1) ceramide-4 (C24)) (EC 2.-.-.-), encoded by KEI1 and AUR1.
- ceramide-4 (C26) [Golgi] + 1-phosphatidyl-1D-myo-inositol (1-16:0, 2-18:1) [Golgi membrane] + 12.0222 prot_pool [cytoplasm] => inositol-P-ceramide D (C26) [Golgi] + diglyceride (1-16:0, 2-18:1) [Golgi membrane]. IPC synthase (PI (1-16:0, 2-18:1) ceramide-4 (C26)) (EC 2.-.-.-), encoded by KEI1 and AUR1.
- 1-phosphatidyl-1D-myo-inositol (1-16:0, 2-18:1) [Golgi membrane] => 1-phosphatidyl-1D-myo-inositol (1-16:0, 2-18:1) [endoplasmic reticulum membrane]. 1-phosphatidyl-1D-myo-inositol (1-16:0, 2-18:1) transport, ER membrane-Golgi membrane (reversible), no gene assigned.
- 1-phosphatidyl-1D-myo-inositol (1-16:0, 2-18:1) [endoplasmic reticulum membrane] => 1-phosphatidyl-1D-myo-inositol (1-16:0, 2-18:1) [vacuolar membrane]. 1-phosphatidyl-1D-myo-inositol (1-16:0, 2-18:1) transport, ER membrane-vacuolar membrane, no gene assigned.
- H+ [vacuolar membrane] + ATP [vacuolar membrane] + 1-phosphatidyl-1D-myo-inositol (1-16:0, 2-18:1) [vacuolar membrane] + 7.04142 prot_pool [cytoplasm] => ADP [vacuolar membrane] + 1-phosphatidyl-1D-myo-inositol 4-phosphate (1-16:0, 2-18:1) [vacuolar membrane]. phosphatidylinositol 4-kinase (1-16:0, 2-18:1), vacuolar membrane (EC 2.7.1.67), encoded by LSB6.
- H+ [vacuolar membrane] + ATP [vacuolar membrane] + 1-phosphatidyl-1D-myo-inositol (1-16:0, 2-18:1) [vacuolar membrane] + 464050 prot_pool [cytoplasm] => ADP [vacuolar membrane] + 1-phosphatidyl-1D-myo-inositol 3-phosphate (1-16:0, 2-18:1) [vacuolar membrane]. phosphatidylinositol 3-kinase (1-16:0, 2-18:1), vacuolar membrane (EC 2.7.1.137, 2.7.11.1), encoded by VPS15 and VPS34.
- H+ [vacuolar membrane] + ATP [vacuolar membrane] + 1-phosphatidyl-1D-myo-inositol 3-phosphate (1-16:0, 2-18:1) [vacuolar membrane] + 0.308214 prot_pool [cytoplasm] => ADP [vacuolar membrane] + 1-phosphatidyl-1D-myo-inositol 3,5-bisphosphate (1-16:0, 2-18:1) [vacuolar membrane]. PI 3-P 5-kinase (1-16:0, 2-18:1), vacuolar membrane (EC 2.7.1.150), encoded by FAB1.
- H2O [vacuolar membrane] + 1-phosphatidyl-1D-myo-inositol 3,5-bisphosphate (1-16:0, 2-18:1) [vacuolar membrane] + 0.214146 prot_pool [cytoplasm] => phosphate [vacuolar membrane] + 2 H+ [vacuolar membrane] + 1-phosphatidyl-1D-myo-inositol 3-phosphate (1-16:0, 2-18:1) [vacuolar membrane]. PI 3,5-P2 phosphatase (1-16:0, 2-18:1), vacuolar membrane (EC 3.1.3.-), encoded by FAB1 and FIG4 and ATG18 and VAC7 and VAC14.
- 1-phosphatidyl-1D-myo-inositol 3-phosphate (1-16:0, 2-18:1) [vacuolar membrane] => 1-phosphatidyl-1D-myo-inositol 3-phosphate (1-16:0, 2-18:1) [endoplasmic reticulum membrane]. 1-phosphatidyl-1D-myo-inositol 3-phosphate (1-16:0, 2-18:1) transport, vacuolar membrane-ER membrane, no gene assigned.
- H2O [endoplasmic reticulum membrane] + 1-phosphatidyl-1D-myo-inositol 3-phosphate (1-16:0, 2-18:1) [endoplasmic reticulum membrane] + 0.0237178 prot_pool [cytoplasm] => 2 H+ [endoplasmic reticulum membrane] + phosphate [endoplasmic reticulum membrane] + 1-phosphatidyl-1D-myo-inositol (1-16:0, 2-18:1) [endoplasmic reticulum membrane]. PI 3-P phosphatase (1-16:0, 2-18:1), ER membrane (EC 3.1.3.-), encoded by SAC1.
- 1-phosphatidyl-1D-myo-inositol (1-16:0, 2-18:1) [endoplasmic reticulum membrane] => 1-phosphatidyl-1D-myo-inositol (1-16:0, 2-18:1) [cell envelope]. 1-phosphatidyl-1D-myo-inositol (1-16:0, 2-18:1) transport, ER membrane-cell envelope, no gene assigned.
- H+ [cell envelope] + ATP [cell envelope] + 1-phosphatidyl-1D-myo-inositol (1-16:0, 2-18:1) [cell envelope] + 7.04142 prot_pool [cytoplasm] => ADP [cell envelope] + 1-phosphatidyl-1D-myo-inositol 4-phosphate (1-16:0, 2-18:1) [cell envelope]. phosphatidylinositol 4-kinase (1-16:0, 2-18:1), cell envelope (EC 2.7.1.67), encoded by LSB6.
- H+ [cell envelope] + ATP [cell envelope] + 1-phosphatidyl-1D-myo-inositol 4-phosphate (1-16:0, 2-18:1) [cell envelope] + 13.8672 prot_pool [cytoplasm] => ADP [cell envelope] + 1-phosphatidyl-1D-myo-inositol 4,5-bisphosphate (1-16:0, 2-18:1) [cell envelope]. PI 4-P 5-kinase (1-16:0, 2-18:1), cell envelope (EC 2.7.1.68), encoded by MSS4.
- 1-phosphatidyl-1D-myo-inositol 4,5-bisphosphate (1-16:0, 2-18:1) [cell envelope] + H2O [cell envelope] + 2.73813 prot_pool [cytoplasm] => 2 H+ [cell envelope] + 1-phosphatidyl-1D-myo-inositol 4-phosphate (1-16:0, 2-18:1) [cell envelope] + phosphate [cell envelope]. PI 4,5-P2 phosphatase (1-16:0, 2-18:1), cell envelope (EC 3.1.3.-, 3.1.3.36), encoded by INP51.
- 1-phosphatidyl-1D-myo-inositol 4-phosphate (1-16:0, 2-18:1) [cell envelope] + H2O [cell envelope] + 3.36694 prot_pool [cytoplasm] => 2 H+ [cell envelope] + 1-phosphatidyl-1D-myo-inositol (1-16:0, 2-18:1) [cell envelope] + phosphate [cell envelope]. PI 4-P phosphatase (1-16:0, 2-18:1), cell envelope (EC 3.1.3.-, 3.1.3.36), encoded by INP52.
- H+ [cell envelope] + ATP [cell envelope] + 1-phosphatidyl-1D-myo-inositol (1-16:0, 2-18:1) [cell envelope] + 21.521 prot_pool [cytoplasm] => ADP [cell envelope] + 1-phosphatidyl-1D-myo-inositol 4-phosphate (1-16:0, 2-18:1) [cell envelope]. phosphatidylinositol 4-kinase (1-16:0, 2-18:1), cell envelope (EC 2.7.1.67), encoded by STT4.
- 1-phosphatidyl-1D-myo-inositol 4-phosphate (1-16:0, 2-18:1) [cell envelope] + H2O [cell envelope] + 3.14588 prot_pool [cytoplasm] => 2 H+ [cell envelope] + 1-phosphatidyl-1D-myo-inositol (1-16:0, 2-18:1) [cell envelope] + phosphate [cell envelope]. PI 4-P phosphatase (1-16:0, 2-18:1), cell envelope (EC 3.1.3.-, 3.1.3.36), encoded by INP53.
- 1-phosphatidyl-1D-myo-inositol (1-16:0, 2-18:1) [cell envelope] + H2O [cell envelope] + 0.0196465 prot_pool [cytoplasm] => H+ [cell envelope] + oleate [cell envelope] + 1-acylglycerophosphoinositol (16:0) [cell envelope]. PI phospholipase B (1-16:0, 2-18:1), cell envelope (EC 3.1.1.5), encoded by PLB3.
- H2O [cell envelope] + 1-acylglycerophosphoinositol (16:0) [cell envelope] + 0.0196465 prot_pool [cytoplasm] => 2 H+ [cell envelope] + palmitate [cell envelope] + 1-(sn-glycero-3-phospho)-1D-myo-inositol [cell envelope]. LPI phospholipase B (16:0), cell envelope (EC 3.1.1.5), encoded by PLB3.
- 1-phosphatidyl-1D-myo-inositol (1-16:0, 2-18:1) [cell envelope] => 1-phosphatidyl-1D-myo-inositol (1-16:0, 2-18:1) [endoplasmic reticulum membrane]. 1-phosphatidyl-1D-myo-inositol (1-16:0, 2-18:1) transport, ER membrane-cell envelope (reversible), no gene assigned.
- 1-phosphatidyl-1D-myo-inositol (1-16:0, 2-18:1) [endoplasmic reticulum membrane] => 1-phosphatidyl-1D-myo-inositol (1-16:0, 2-18:1) [nucleus]. 1-phosphatidyl-1D-myo-inositol (1-16:0, 2-18:1) transport, ER membrane-nucleus, no gene assigned.
- ATP [nucleus] + H+ [nucleus] + 1-phosphatidyl-1D-myo-inositol (1-16:0, 2-18:1) [nucleus] + 12.026 prot_pool [cytoplasm] => ADP [nucleus] + 1-phosphatidyl-1D-myo-inositol 4-phosphate (1-16:0, 2-18:1) [nucleus]. phosphatidylinositol 4-kinase (1-16:0, 2-18:1), nucleus (EC 2.7.1.67), encoded by PIK1.
- ATP [nucleus] + H+ [nucleus] + 1-phosphatidyl-1D-myo-inositol 4-phosphate (1-16:0, 2-18:1) [nucleus] + 13.8672 prot_pool [cytoplasm] => ADP [nucleus] + 1-phosphatidyl-1D-myo-inositol 4,5-bisphosphate (1-16:0, 2-18:1) [nucleus]. PI 4-P 5-kinase (1-16:0, 2-18:1), nucleus (EC 2.7.1.68), encoded by MSS4.
- H2O [nucleus] + 1-phosphatidyl-1D-myo-inositol 4,5-bisphosphate (1-16:0, 2-18:1) [nucleus] + 0.0321987 prot_pool [cytoplasm] => 1D-myo-inositol 1,4,5-trisphosphate [nucleus] + 6 H+ [nucleus] + diglyceride (1-16:0, 2-18:1) [nucleus]. PI 4,5-P2 phospholipase C (1-16:0, 2-18:1), nucleus (EC 3.1.4.11), encoded by PLC1.
- 1-phosphatidyl-1D-myo-inositol 4,5-bisphosphate (1-16:0, 2-18:1) [nucleus] => 1-phosphatidyl-1D-myo-inositol 4,5-bisphosphate (1-16:0, 2-18:1) [cytoplasm]. 1-phosphatidyl-1D-myo-inositol 4,5-bisphosphate (1-16:0, 2-18:1) transport, nucleus-cytoplasm, no gene assigned.
- 1-phosphatidyl-1D-myo-inositol 4,5-bisphosphate (1-16:0, 2-18:1) [cytoplasm] => 1-phosphatidyl-1D-myo-inositol 4,5-bisphosphate (1-16:0, 2-18:1) [cell envelope]. 1-phosphatidyl-1D-myo-inositol 4,5-bisphosphate (1-16:0, 2-18:1) transport, cell envelope-cytoplasm (reversible), no gene assigned.
- 1-phosphatidyl-1D-myo-inositol 4,5-bisphosphate (1-16:0, 2-18:1) [cell envelope] + H2O [cell envelope] + 3.36694 prot_pool [cytoplasm] => 2 H+ [cell envelope] + 1-phosphatidyl-1D-myo-inositol 4-phosphate (1-16:0, 2-18:1) [cell envelope] + phosphate [cell envelope]. PI 4,5-P2 phosphatase (1-16:0, 2-18:1), cell envelope (EC 3.1.3.-, 3.1.3.36), encoded by INP52.
- 1-phosphatidyl-1D-myo-inositol 4-phosphate (1-16:0, 2-18:1) [cell envelope] => 1-phosphatidyl-1D-myo-inositol 4-phosphate (1-16:0, 2-18:1) [cytoplasm]. 1-phosphatidyl-1D-myo-inositol 4-phosphate (1-16:0, 2-18:1) transport, cell envelope-cytoplasm, no gene assigned.
- 1-phosphatidyl-1D-myo-inositol 4-phosphate (1-16:0, 2-18:1) [cytoplasm] => 1-phosphatidyl-1D-myo-inositol 4-phosphate (1-16:0, 2-18:1) [cell envelope]. 1-phosphatidyl-1D-myo-inositol 4-phosphate (1-16:0, 2-18:1) transport, cell envelope-cytoplasm (reversible), no gene assigned.
- 1-phosphatidyl-1D-myo-inositol 4-phosphate (1-16:0, 2-18:1) [cell envelope] => 1-phosphatidyl-1D-myo-inositol 4-phosphate (1-16:0, 2-18:1) [endoplasmic reticulum membrane]. 1-phosphatidyl-1D-myo-inositol 4-phosphate (1-16:0, 2-18:1) transport, cell envelope-ER membrane, no gene assigned.
- H2O [endoplasmic reticulum membrane] + 1-phosphatidyl-1D-myo-inositol 4-phosphate (1-16:0, 2-18:1) [endoplasmic reticulum membrane] + 0.0237178 prot_pool [cytoplasm] => 2 H+ [endoplasmic reticulum membrane] + phosphate [endoplasmic reticulum membrane] + 1-phosphatidyl-1D-myo-inositol (1-16:0, 2-18:1) [endoplasmic reticulum membrane]. PI 4-P phosphatase (1-16:0, 2-18:1), ER membrane (EC 3.1.3.-), encoded by SAC1.
- 1-phosphatidyl-1D-myo-inositol 4-phosphate (1-16:0, 2-18:1) [endoplasmic reticulum membrane] => 1-phosphatidyl-1D-myo-inositol 4-phosphate (1-16:0, 2-18:1) [cell envelope]. 1-phosphatidyl-1D-myo-inositol 4-phosphate (1-16:0, 2-18:1) transport, cell envelope-ER membrane (reversible), no gene assigned.
- 1-phosphatidyl-1D-myo-inositol 4,5-bisphosphate (1-16:0, 2-18:1) [cell envelope] + H2O [cell envelope] + 3.14588 prot_pool [cytoplasm] => 2 H+ [cell envelope] + 1-phosphatidyl-1D-myo-inositol 4-phosphate (1-16:0, 2-18:1) [cell envelope] + phosphate [cell envelope]. PI 4,5-P2 phosphatase (1-16:0, 2-18:1), cell envelope (EC 3.1.3.-, 3.1.3.36), encoded by INP53.
- 1-phosphatidyl-1D-myo-inositol 4,5-bisphosphate (1-16:0, 2-18:1) [cell envelope] => 1-phosphatidyl-1D-myo-inositol 4,5-bisphosphate (1-16:0, 2-18:1) [cytoplasm]. 1-phosphatidyl-1D-myo-inositol 4,5-bisphosphate (1-16:0, 2-18:1) transport, cell envelope-cytoplasm, no gene assigned.
- 1-phosphatidyl-1D-myo-inositol 4,5-bisphosphate (1-16:0, 2-18:1) [cytoplasm] => 1-phosphatidyl-1D-myo-inositol 4,5-bisphosphate (1-16:0, 2-18:1) [nucleus]. 1-phosphatidyl-1D-myo-inositol 4,5-bisphosphate (1-16:0, 2-18:1) transport, nucleus-cytoplasm (reversible), no gene assigned.
- 1-phosphatidyl-1D-myo-inositol 4,5-bisphosphate (1-16:0, 2-18:1) [cell envelope] => 1-phosphatidyl-1D-myo-inositol 4,5-bisphosphate (1-16:0, 2-18:1) [endoplasmic reticulum membrane]. 1-phosphatidyl-1D-myo-inositol 4,5-bisphosphate (1-16:0, 2-18:1) transport, cell envelope-ER membrane, no gene assigned.
- H2O [endoplasmic reticulum membrane] + 1-phosphatidyl-1D-myo-inositol 4,5-bisphosphate (1-16:0, 2-18:1) [endoplasmic reticulum membrane] + 1.10604 prot_pool [cytoplasm] => 2 H+ [endoplasmic reticulum membrane] + phosphate [endoplasmic reticulum membrane] + 1-phosphatidyl-1D-myo-inositol 4-phosphate (1-16:0, 2-18:1) [endoplasmic reticulum membrane]. PI 4,5-P2 phosphatase (1-16:0, 2-18:1), ER membrane (EC 3.1.3.36), encoded by INP54.
- 1-phosphatidyl-1D-myo-inositol 4,5-bisphosphate (1-16:0, 2-18:1) [endoplasmic reticulum membrane] => 1-phosphatidyl-1D-myo-inositol 4,5-bisphosphate (1-16:0, 2-18:1) [cell envelope]. 1-phosphatidyl-1D-myo-inositol 4,5-bisphosphate (1-16:0, 2-18:1) transport, cell envelope-ER membrane (reversible), no gene assigned.
- 1-phosphatidyl-1D-myo-inositol (1-16:0, 2-18:1) [nucleus] => 1-phosphatidyl-1D-myo-inositol (1-16:0, 2-18:1) [endoplasmic reticulum membrane]. 1-phosphatidyl-1D-myo-inositol (1-16:0, 2-18:1) transport, ER membrane-nucleus (reversible), no gene assigned.
- 1-phosphatidyl-1D-myo-inositol 3-phosphate (1-16:0, 2-18:1) [endoplasmic reticulum membrane] => 1-phosphatidyl-1D-myo-inositol 3-phosphate (1-16:0, 2-18:1) [vacuolar membrane]. 1-phosphatidyl-1D-myo-inositol 3-phosphate (1-16:0, 2-18:1) transport, vacuolar membrane-ER membrane (reversible), no gene assigned.
- 1-phosphatidyl-1D-myo-inositol 3-phosphate (1-16:0, 2-18:1) [vacuolar membrane] => 1-phosphatidyl-1D-myo-inositol 3-phosphate (1-16:0, 2-18:1) [Golgi membrane]. 1-phosphatidyl-1D-myo-inositol 3-phosphate (1-16:0, 2-18:1) transport, vacuolar membrane-Golgi membrane, no gene assigned.
- H2O [Golgi membrane] + 1-phosphatidyl-1D-myo-inositol 3-phosphate (1-16:0, 2-18:1) [Golgi membrane] + 0.0237178 prot_pool [cytoplasm] => phosphate [Golgi membrane] + 2 H+ [Golgi membrane] + 1-phosphatidyl-1D-myo-inositol (1-16:0, 2-18:1) [Golgi membrane]. PI 3-P phosphatase (1-16:0, 2-18:1), Golgi membrane (EC 3.1.3.-), encoded by SAC1.
- 1-phosphatidyl-1D-myo-inositol 3-phosphate (1-16:0, 2-18:1) [Golgi membrane] => 1-phosphatidyl-1D-myo-inositol 3-phosphate (1-16:0, 2-18:1) [vacuolar membrane]. 1-phosphatidyl-1D-myo-inositol 3-phosphate (1-16:0, 2-18:1) transport, vacuolar membrane-Golgi membrane (reversible), no gene assigned.
- 1-phosphatidyl-1D-myo-inositol 3,5-bisphosphate (1-16:0, 2-18:1) [vacuolar membrane] => 1-phosphatidyl-1D-myo-inositol 3,5-bisphosphate (1-16:0, 2-18:1) [cytoplasm]. 1-phosphatidyl-1D-myo-inositol 3,5-bisphosphate (1-16:0, 2-18:1) transport, vacuolar membrane-cytoplasm, no gene assigned.
- 1-phosphatidyl-1D-myo-inositol 3,5-bisphosphate (1-16:0, 2-18:1) [cytoplasm] => 1-phosphatidyl-1D-myo-inositol 3,5-bisphosphate (1-16:0, 2-18:1) [vacuolar membrane]. 1-phosphatidyl-1D-myo-inositol 3,5-bisphosphate (1-16:0, 2-18:1) transport, vacuolar membrane-cytoplasm (reversible), no gene assigned.
- 1-phosphatidyl-1D-myo-inositol 3,5-bisphosphate (1-16:0, 2-18:1) [vacuolar membrane] => 1-phosphatidyl-1D-myo-inositol 3,5-bisphosphate (1-16:0, 2-18:1) [cell envelope]. 1-phosphatidyl-1D-myo-inositol 3,5-bisphosphate (1-16:0, 2-18:1) transport, vacuolar membrane-cell envelope, no gene assigned.
- H2O [cell envelope] + 1-phosphatidyl-1D-myo-inositol 3,5-bisphosphate (1-16:0, 2-18:1) [cell envelope] + 3.36694 prot_pool [cytoplasm] => 2 H+ [cell envelope] + phosphate [cell envelope] + 1-phosphatidyl-1D-myo-inositol 3-phosphate (1-16:0, 2-18:1) [cell envelope]. PI 3,5-P2 phosphatase (1-16:0, 2-18:1), cell envelope (EC 3.1.3.-, 3.1.3.36), encoded by INP52.
- H2O [cell envelope] + 1-phosphatidyl-1D-myo-inositol 3-phosphate (1-16:0, 2-18:1) [cell envelope] + 3.36694 prot_pool [cytoplasm] => 2 H+ [cell envelope] + 1-phosphatidyl-1D-myo-inositol (1-16:0, 2-18:1) [cell envelope] + phosphate [cell envelope]. PI 3-P phosphatase (1-16:0, 2-18:1), cell envelope (EC 3.1.3.-, 3.1.3.36), encoded by INP52.
- H2O [cell envelope] + 1-phosphatidyl-1D-myo-inositol 3-phosphate (1-16:0, 2-18:1) [cell envelope] + 3.14588 prot_pool [cytoplasm] => 2 H+ [cell envelope] + 1-phosphatidyl-1D-myo-inositol (1-16:0, 2-18:1) [cell envelope] + phosphate [cell envelope]. PI 3-P phosphatase (1-16:0, 2-18:1), cell envelope (EC 3.1.3.-, 3.1.3.36), encoded by INP53.
- H2O [cell envelope] + 1-phosphatidyl-1D-myo-inositol 3,5-bisphosphate (1-16:0, 2-18:1) [cell envelope] + 3.14588 prot_pool [cytoplasm] => 2 H+ [cell envelope] + phosphate [cell envelope] + 1-phosphatidyl-1D-myo-inositol 3-phosphate (1-16:0, 2-18:1) [cell envelope]. PI 3,5-P2 phosphatase (1-16:0, 2-18:1), cell envelope (EC 3.1.3.-, 3.1.3.36), encoded by INP53.
- 1-phosphatidyl-1D-myo-inositol 3,5-bisphosphate (1-16:0, 2-18:1) [cell envelope] => 1-phosphatidyl-1D-myo-inositol 3,5-bisphosphate (1-16:0, 2-18:1) [vacuolar membrane]. 1-phosphatidyl-1D-myo-inositol 3,5-bisphosphate (1-16:0, 2-18:1) transport, vacuolar membrane-cell envelope (reversible), no gene assigned.
- H+ [vacuolar membrane] + ATP [vacuolar membrane] + 1-phosphatidyl-1D-myo-inositol (1-16:0, 2-18:1) [vacuolar membrane] + 662177 prot_pool [cytoplasm] => ADP [vacuolar membrane] + 1-phosphatidyl-1D-myo-inositol 3-phosphate (1-16:0, 2-18:1) [vacuolar membrane]. phosphatidylinositol 3-kinase (1-16:0, 2-18:1), vacuolar membrane (EC 2.7.1.137, 2.7.11.1), encoded by VPS15 and VPS34 and VPS30 and VPS38.
- H+ [vacuolar membrane] + ATP [vacuolar membrane] + 1-phosphatidyl-1D-myo-inositol (1-16:0, 2-18:1) [vacuolar membrane] + 689207 prot_pool [cytoplasm] => ADP [vacuolar membrane] + 1-phosphatidyl-1D-myo-inositol 3-phosphate (1-16:0, 2-18:1) [vacuolar membrane]. phosphatidylinositol 3-kinase (1-16:0, 2-18:1), vacuolar membrane (EC 2.7.1.137, 2.7.11.1), encoded by VPS15 and VPS34 and ATG14 and VPS30 and ATG38.
- 1-phosphatidyl-1D-myo-inositol (1-16:0, 2-18:1) [vacuolar membrane] => 1-phosphatidyl-1D-myo-inositol (1-16:0, 2-18:1) [endoplasmic reticulum membrane]. 1-phosphatidyl-1D-myo-inositol (1-16:0, 2-18:1) transport, ER membrane-vacuolar membrane (reversible), no gene assigned.
- CDP-diacylglycerol (1-18:0, 2-16:1) [endoplasmic reticulum membrane] + L-serine [endoplasmic reticulum membrane] + 0.0263291 prot_pool [cytoplasm] => 2 H+ [endoplasmic reticulum membrane] + CMP [endoplasmic reticulum membrane] + phosphatidyl-L-serine (1-18:0, 2-16:1) [endoplasmic reticulum membrane]. PS synthase (1-18:0, 2-16:1), ER membrane (EC 2.7.8.8), encoded by CHO1.
- phosphatidyl-L-serine (1-18:0, 2-16:1) [endoplasmic reticulum membrane] => phosphatidyl-L-serine (1-18:0, 2-16:1) [mitochondrial membrane]. phosphatidyl-L-serine (1-18:0, 2-16:1) transport, ER membrane-mitochondrial membrane, no gene assigned.
- phosphatidyl-L-serine (1-18:0, 2-16:1) [mitochondrial membrane] + 0.042875 prot_pool [cytoplasm] => carbon dioxide [mitochondrial membrane] + phosphatidylethanolamine (1-18:0, 2-16:1) [mitochondrial membrane]. PS decarboxylase (1-18:0, 2-16:1), mitochondrial membrane (EC 4.1.1.65), encoded by PSD1.
- phosphatidylethanolamine (1-18:0, 2-16:1) [mitochondrial membrane] => phosphatidylethanolamine (1-18:0, 2-16:1) [endoplasmic reticulum membrane]. phosphatidylethanolamine (1-18:0, 2-16:1) transport, mitochondrial membrane-ER membrane, no gene assigned.
- phosphatidylethanolamine (1-18:0, 2-16:1) [endoplasmic reticulum membrane] => phosphatidylethanolamine (1-18:0, 2-16:1) [lipid particle]. phosphatidylethanolamine (1-18:0, 2-16:1) transport, ER membrane-lipid particle, no gene assigned.
- H2O [lipid particle] + phosphatidylethanolamine (1-18:0, 2-16:1) [lipid particle] + 2.31972 prot_pool [cytoplasm] => H+ [lipid particle] + palmitoleate [lipid particle] + 1-acylglycerophosphoethanolamine (18:0) [lipid particle]. PE phospholipase A2 (1-18:0, 2-16:1), lipid particle (EC 3.1.1.3), encoded by TGL4.
- phosphatidylethanolamine (1-18:0, 2-16:1) [lipid particle] => phosphatidylethanolamine (1-18:0, 2-16:1) [endoplasmic reticulum membrane]. phosphatidylethanolamine (1-18:0, 2-16:1) transport, ER membrane-lipid particle (reversible), no gene assigned.
- phosphatidylethanolamine (1-18:0, 2-16:1) [endoplasmic reticulum membrane] => phosphatidylethanolamine (1-18:0, 2-16:1) [mitochondrial membrane]. phosphatidylethanolamine (1-18:0, 2-16:1) transport, mitochondrial membrane-ER membrane (reversible), no gene assigned.
- phosphatidylethanolamine (1-18:0, 2-16:1) [endoplasmic reticulum membrane] + 0.137339 prot_pool [cytoplasm] => phosphatidylethanolamine (1-18:0, 2-16:1) [Golgi membrane]. phosphatidylethanolamine (1-18:0, 2-16:1) transport, Golgi membrane-ER membrane (reversible), encoded by DRS2.
- phosphatidylethanolamine (1-18:0, 2-16:1) [Golgi membrane] + 0.137339 prot_pool [cytoplasm] => phosphatidylethanolamine (1-18:0, 2-16:1) [endoplasmic reticulum membrane]. phosphatidylethanolamine (1-18:0, 2-16:1) transport, Golgi membrane-ER membrane, encoded by DRS2.
- phosphatidylethanolamine (1-18:0, 2-16:1) [endoplasmic reticulum membrane] => phosphatidylethanolamine (1-18:0, 2-16:1) [vacuolar membrane]. phosphatidylethanolamine (1-18:0, 2-16:1) transport, vacuolar membrane-ER membrane (reversible), no gene assigned.
- phosphatidylethanolamine (1-18:0, 2-16:1) [vacuolar membrane] => phosphatidylethanolamine (1-18:0, 2-16:1) [endoplasmic reticulum membrane]. phosphatidylethanolamine (1-18:0, 2-16:1) transport, vacuolar membrane-ER membrane, no gene assigned.
- phosphatidylethanolamine (1-18:0, 2-16:1) [endoplasmic reticulum membrane] + 0.137339 prot_pool [cytoplasm] => phosphatidylethanolamine (1-18:0, 2-16:1) [cell envelope]. phosphatidylethanolamine (1-18:0, 2-16:1) transport, ER membrane-cell envelope, encoded by DRS2.
- H2O [cell envelope] + phosphatidylethanolamine (1-18:0, 2-16:1) [cell envelope] + 0.0197454 prot_pool [cytoplasm] => H+ [cell envelope] + palmitoleate [cell envelope] + 1-acylglycerophosphoethanolamine (18:0) [cell envelope]. PE phospholipase B (1-18:0, 2-16:1), cell envelope (EC 3.1.1.5), encoded by PLB2.
- H2O [cell envelope] + phosphatidylethanolamine (1-18:0, 2-16:1) [cell envelope] + 0.0187541 prot_pool [cytoplasm] => H+ [cell envelope] + palmitoleate [cell envelope] + 1-acylglycerophosphoethanolamine (18:0) [cell envelope]. PE phospholipase B (1-18:0, 2-16:1), cell envelope (EC 3.1.1.5), encoded by PLB1.
- phosphatidylethanolamine (1-18:0, 2-16:1) [cell envelope] + 0.137339 prot_pool [cytoplasm] => phosphatidylethanolamine (1-18:0, 2-16:1) [endoplasmic reticulum membrane]. phosphatidylethanolamine (1-18:0, 2-16:1) transport, ER membrane-cell envelope (reversible), encoded by DRS2.
- phosphatidylethanolamine (1-18:0, 2-16:1) [endoplasmic reticulum membrane] => 0.718008 phosphatidylethanolamine backbone [endoplasmic reticulum membrane] + 0.254413 C16:1 chain [cytoplasm] + 0.284483 C18:0 chain [cytoplasm]. phosphatidylethanolamine (1-18:0, 2-16:1) [endoplasmic reticulum membrane] SLIME rxn, no gene assigned.
- phosphatidyl-L-serine (1-18:0, 2-16:1) [mitochondrial membrane] => phosphatidyl-L-serine (1-18:0, 2-16:1) [endoplasmic reticulum membrane]. phosphatidyl-L-serine (1-18:0, 2-16:1) transport, ER membrane-mitochondrial membrane (reversible), no gene assigned.
- phosphatidyl-L-serine (1-18:0, 2-16:1) [endoplasmic reticulum membrane] + 0.116308 prot_pool [cytoplasm] => phosphatidyl-L-serine (1-18:0, 2-16:1) [Golgi membrane]. phosphatidyl-L-serine (1-18:0, 2-16:1) transport, ER membrane-Golgi membrane, encoded by NEO1.
- phosphatidyl-L-serine (1-18:0, 2-16:1) [Golgi membrane] + 0.0985341 prot_pool [cytoplasm] => carbon dioxide [Golgi membrane] + phosphatidylethanolamine (1-18:0, 2-16:1) [Golgi membrane]. PS decarboxylase (1-18:0, 2-16:1), Golgi membrane (EC 4.1.1.65), encoded by PSD2.
- phosphatidyl-L-serine (1-18:0, 2-16:1) [Golgi membrane] + 0.116308 prot_pool [cytoplasm] => phosphatidyl-L-serine (1-18:0, 2-16:1) [endoplasmic reticulum membrane]. phosphatidyl-L-serine (1-18:0, 2-16:1) transport, ER membrane-Golgi membrane (reversible), encoded by NEO1.
- phosphatidyl-L-serine (1-18:0, 2-16:1) [endoplasmic reticulum membrane] + 0.168202 prot_pool [cytoplasm] => phosphatidyl-L-serine (1-18:0, 2-16:1) [Golgi membrane]. phosphatidyl-L-serine (1-18:0, 2-16:1) transport, ER membrane-Golgi membrane, encoded by DNF3.
- phosphatidyl-L-serine (1-18:0, 2-16:1) [Golgi membrane] + 0.168202 prot_pool [cytoplasm] => phosphatidyl-L-serine (1-18:0, 2-16:1) [endoplasmic reticulum membrane]. phosphatidyl-L-serine (1-18:0, 2-16:1) transport, ER membrane-Golgi membrane (reversible), encoded by DNF3.